OptFlux repository model iRC1080: Transport, eyespot
Organism: an organism that the file does not name
12 reactions.

- Acetyl-CoA [chloroplast] <-> Acetyl-CoA [eyespot]. acetyl-CoA transport (eyespot), no gene assigned.
- Acetate [chloroplast] <-> Acetate [eyespot]. acetate transport, eyespot, no gene assigned.
- CoA [chloroplast] <-> CoA [eyespot]. CoA transport (eyespot), no gene assigned.
- H2O [chloroplast] <-> H2O [eyespot]. water transport, eyespot, no gene assigned.
- Hexadecanoate (n-C16:0) [chloroplast] <-> Hexadecanoate (n-C16:0) [eyespot]. Hexadecanoate (n-C16:0) transport, eyespot, no gene assigned.
- H+ [chloroplast] <-> H+ [eyespot]. hydrogen transport, eyespot, no gene assigned.
- NADH [chloroplast] <-> NADH [eyespot]. nadh transport, eyespot, no gene assigned.
- NADPH [chloroplast] <-> NADPH [eyespot]. nadph transport, eyespot, no gene assigned.
- NADP+ [chloroplast] <-> NADP+ [eyespot]. nadp transport, eyespot, no gene assigned.
- NAD+ [chloroplast] <-> NAD+ [eyespot]. nad transport, eyespot, no gene assigned.
- Palmitoyl-CoA (n-C16:0CoA) [chloroplast] <-> Palmitoyl-CoA (n-C16:0CoA) [eyespot]. palmitoyl-CoA transport (eyespot), no gene assigned.
- all-trans-Retinal [chloroplast] <-> all-trans-Retinal [eyespot]. retinal transport (eyespot), no gene assigned.